L-valine biosynthesis in an organism or community that the file does not name
Subsystem of SRR22360839_bin.3 (ParkinsonLab/Chicken_microbiome), a genome-scale metabolic model of an organism or community that the file does not name. It holds 4 reactions and 1 gene.

reaction | equation | compartment | EC | gene rule | PMID
2,3-Dihydroxy-3-methylbutanoate hydro-lyase | 2,3-Dihydroxy-isovalerate => H2O + 3-Methyl-2-oxobutanoate | cytosol | 4.2.1.9 | k141_51494_275_1129 | -
(R)-2,3-Dihydroxy-3-methylpentanoate hydro-lyase | 2,3-Dihydroxy-3-methylvalerate => H2O + 3MOP | cytosol | 4.2.1.9 | k141_51494_275_1129 | -
dihydroxy-acid dehydratase (2,3-dihydroxy-3-methylpentanoate) | 2,3-Dihydroxy-3-methylvalerate => H2O + (R)-2-Oxo-3-methylpentanoate | cytosol | 4.2.1.9 | k141_51494_275_1129 | -
(R)-2,3-Dihydroxy-3-methylbutanoate hydro-lyase | (2R)-2,3-dihydroxy-3-methylbutanoate => H2O + 3-Methyl-2-oxobutanoate | cytosol | 4.2.1.9 | k141_51494_275_1129 | -